AGORA2 Lachnobacterium bovis DSM 14045: Fructose and mannose metabolism
Organism: Lachnobacterium bovis DSM 14045
4 reactions and 4 genes.
Reactions are grouped by the subsystem they have in other AGORA2 strains.

reaction | equation | compartment | EC | gene rule | PMID
FBA2: D-Fructose 1-Phosphate D-Glyceraldehyde-3-Phosphate-Lyase | D-Fructose 1-phosphate <-> Dihydroxyacetone phosphate + D-Glyceraldehyde | cytoplasm | 4.1.2.13 | BLV79_RS04995 | -
HEX7: Hexokinase (D-Fructose:ATP) | ATP + D-Fructose -> ADP + D-Fructose 6-phosphate + H+ | cytoplasm | 2.7.1.1, 2.7.1.4 | BLV79_RS07020 | -
MAN6PI: Mannose-6-Phosphate Isomerase | D-Mannose 6-phosphate <-> D-Fructose 6-phosphate | cytoplasm | 5.3.1.8 | BLV79_RS05290 | -
MANA4: Alpha-galactosidase (EC 3.2.1.22) | H2O + mannotriose (beta-1,4) <-> D-Galactose + Melibiose | cytoplasm | 3.2.1.22 | BLV79_RS03510 | -

Genes: BLV79_RS04995, BLV79_RS07020, BLV79_RS05290, BLV79_RS03510